tarmodelspombe (hongzhonglu/AlphaGEM): Glycerolipid metabolism (part 1 of 3)
Organism: an organism or community that the file does not name
351 reactions and 42 genes.

- D-glyceraldehyde + H+ + NADPH → glycerol + NADP(+) in the cytosol. alcohol dehydrogenase (glycerol, NADP) (EC 1.1.1.-, 1.1.1.21), encoded by O13848 or Q09923 or O59826 or O94521 or O14295 or O14088 or Q9USV2 or Q10494 or O42888 or G2TRN6 or O94315 or Q9P7U2 or Q9C1X5 or O14125. PMID 12210903. KEGG R01041; MetaNetX MNXR95711.
- glycerol + NADP(+) → glycerone + H+ + NADPH in the cytosol. glycerol dehydrogenase (NADP-dependent) (EC 1.1.1.156), encoded by Q10494 or O14088 or Q9C1X5 or O13848 or O94315 or Q09923 or O59826 or O94521 or G2TRN6 or O42888 or Q9P7U2 or O14295 or Q9USV2 or O14125. PMID 11113971. KEGG R01039; MetaNetX MNXR100327.
- ATP + glycerone → ADP + dihydroxyacetone phosphate + H+ in the cytosol. dihydroxyacetone kinase (EC 2.7.1.28, 2.7.1.29), encoded by O13902 or O74215. KEGG R01011; MetaNetX MNXR97361.
- ATP + glycerol → ADP + glycerol 3-phosphate + H+ in the cytosol. glycerol kinase (EC 2.7.1.30), encoded by Q9C0U6. KEGG R00847; MetaNetX MNXR100348.
- 2 H+ + palmitoyl-CoA + glycerol 3-phosphate → coenzyme A + 1-acyl-sn-glycerol 3-phosphate (16:0) in the erm. glycerol-3-phosphate acyltransferase (16:0), ER membrane (EC 2.3.1.15, 2.3.1.42), encoded by Q9P7P0. PMID 22345606. model.S(1281,1000) curated (PR #222)
- palmitoleoyl-CoA(4-) + 1-acyl-sn-glycerol 3-phosphate (16:0) → coenzyme A + phosphatidate (1-16:0, 2-16:1) in the erm. 1-acyl-sn-glycerol-3-phosphate acyltransferase (1-16:0, 2-16:1), ER membrane (EC 2.3.1.23, 2.3.1.51), encoded by O42916. PMID 22345606.
- oleoyl-CoA + 1-acyl-sn-glycerol 3-phosphate (16:0) → coenzyme A + phosphatidate (1-16:0, 2-18:1) in the erm. 1-acyl-sn-glycerol-3-phosphate acyltransferase (1-16:0, 2-18:1), ER membrane (EC 2.3.1.23, 2.3.1.51), encoded by Q9US20 or O42916. PMID 22345606.
- 2 H+ + palmitoleoyl-CoA(4-) + glycerol 3-phosphate → coenzyme A + 1-acyl-sn-glycerol 3-phosphate (16:1) in the erm. glycerol-3-phosphate acyltransferase (16:1), ER membrane (EC 2.3.1.15, 2.3.1.42), encoded by Q9P7P0. PMID 22345606. model.S(1281,1001) curated (PR #222)
- palmitoleoyl-CoA(4-) + 1-acyl-sn-glycerol 3-phosphate (16:1) → coenzyme A + phosphatidate (1-16:1, 2-16:1) in the erm. 1-acyl-sn-glycerol-3-phosphate acyltransferase (1-16:1, 2-16:1), ER membrane (EC 2.3.1.23, 2.3.1.51), encoded by O42916. PMID 22345606.
- oleoyl-CoA + 1-acyl-sn-glycerol 3-phosphate (16:1) → coenzyme A + phosphatidate (1-16:1, 2-18:1) in the erm. 1-acyl-sn-glycerol-3-phosphate acyltransferase (1-16:1, 2-18:1), ER membrane (EC 2.3.1.23, 2.3.1.51), encoded by Q9US20 or O42916. PMID 22345606.
- 2 H+ + stearoyl-CoA + glycerol 3-phosphate → coenzyme A + 1-acyl-sn-glycerol 3-phosphate (18:0) in the erm. glycerol-3-phosphate acyltransferase (18:0), ER membrane (EC 2.3.1.15, 2.3.1.42), encoded by Q9P7P0. PMID 22345606. model.S(1281,1002) curated (PR #222)
- palmitoleoyl-CoA(4-) + 1-acyl-sn-glycerol 3-phosphate (18:0) → coenzyme A + phosphatidate (1-18:0, 2-16:1) in the erm. 1-acyl-sn-glycerol-3-phosphate acyltransferase (1-18:0, 2-16:1), ER membrane (EC 2.3.1.23, 2.3.1.51), encoded by O42916. PMID 22345606.
- oleoyl-CoA + 1-acyl-sn-glycerol 3-phosphate (18:0) → coenzyme A + phosphatidate (1-18:0, 2-18:1) in the erm. 1-acyl-sn-glycerol-3-phosphate acyltransferase (1-18:0, 2-18:1), ER membrane (EC 2.3.1.23, 2.3.1.51), encoded by Q9US20 or O42916. PMID 22345606.
- 2 H+ + oleoyl-CoA + glycerol 3-phosphate → coenzyme A + 1-acyl-sn-glycerol 3-phosphate (18:1) in the erm. glycerol-3-phosphate acyltransferase (18:1), ER membrane (EC 2.3.1.15, 2.3.1.42), encoded by Q9P7P0. PMID 22345606. model.S(1281,1003) curated (PR #222)
- palmitoleoyl-CoA(4-) + 1-acyl-sn-glycerol 3-phosphate (18:1) → coenzyme A + phosphatidate (1-18:1, 2-16:1) in the erm. 1-acyl-sn-glycerol-3-phosphate acyltransferase (1-18:1, 2-16:1), ER membrane (EC 2.3.1.23, 2.3.1.51), encoded by O42916. PMID 22345606.
- oleoyl-CoA + 1-acyl-sn-glycerol 3-phosphate (18:1) → coenzyme A + phosphatidate (1-18:1, 2-18:1) in the erm. 1-acyl-sn-glycerol-3-phosphate acyltransferase (1-18:1, 2-18:1), ER membrane (EC 2.3.1.23, 2.3.1.51), encoded by Q9US20 or O42916. PMID 22345606.
- 2 H+ + palmitoyl-CoA + dihydroxyacetone phosphate → coenzyme A + acylglycerone phosphate (16:0) in the erm. dihydroxyacetone phosphate acyltransferase (16:0), ER membrane (EC 2.3.1.15, 2.3.1.42), encoded by Q9P7P0. PMID 22345606. model.S(1281,1004) curated (PR #222)
- 2 H+ + palmitoleoyl-CoA(4-) + dihydroxyacetone phosphate → coenzyme A + acylglycerone phosphate (16:1) in the erm. dihydroxyacetone phosphate acyltransferase (16:1), ER membrane (EC 2.3.1.15, 2.3.1.42), encoded by Q9P7P0. PMID 22345606. model.S(1281,1005) curated (PR #222)
- 2 H+ + stearoyl-CoA + dihydroxyacetone phosphate → coenzyme A + acylglycerone phosphate (18:0) in the erm. dihydroxyacetone phosphate acyltransferase (18:0), ER membrane (EC 2.3.1.15, 2.3.1.42), encoded by Q9P7P0. PMID 22345606. model.S(1281,1006) curated (PR #222)
- 2 H+ + oleoyl-CoA + dihydroxyacetone phosphate → coenzyme A + acylglycerone phosphate (18:1) in the erm. dihydroxyacetone phosphate acyltransferase (18:1), ER membrane (EC 2.3.1.15, 2.3.1.42), encoded by Q9P7P0. PMID 22345606. model.S(1281,1007) curated (PR #222)
- glycerol 3-phosphate [lp] + 2 H+ [erm] + palmitoyl-CoA [lp] → coenzyme A [lp] + 1-acyl-sn-glycerol 3-phosphate (16:0) [lp]. glycerol-3-phosphate acyltransferase (16:0), lipid particle (EC 2.3.1.15, 2.3.1.42), encoded by Q9P7P0. PMID 22345606. model.S(1281,1008) curated (PR #222)
- oleoyl-CoA + 1-acyl-sn-glycerol 3-phosphate (16:0) → coenzyme A + phosphatidate (1-16:0, 2-18:1) in the lp. 1-acyl-sn-glycerol-3-phosphate acyltransferase (1-16:0, 2-18:1), lipid particle (EC 2.3.1.51, 3.1.1.3), encoded by Q9US20 or Q9Y827 or Q9Y7P3. PMID 22345606.
- glycerol 3-phosphate [lp] + 2 H+ [erm] + palmitoleoyl-CoA(4-) [lp] → coenzyme A [lp] + 1-acyl-sn-glycerol 3-phosphate (16:1) [lp]. glycerol-3-phosphate acyltransferase (16:1), lipid particle (EC 2.3.1.15, 2.3.1.42), encoded by Q9P7P0. PMID 22345606. model.S(1281,1009) curated (PR #222)
- oleoyl-CoA + 1-acyl-sn-glycerol 3-phosphate (16:1) → coenzyme A + phosphatidate (1-16:1, 2-18:1) in the lp. 1-acyl-sn-glycerol-3-phosphate acyltransferase (1-16:1, 2-18:1), lipid particle (EC 2.3.1.51, 3.1.1.3), encoded by Q9US20 or Q9Y827 or Q9Y7P3. PMID 22345606.
- glycerol 3-phosphate [lp] + 2 H+ [erm] + stearoyl-CoA [lp] → coenzyme A [lp] + 1-acyl-sn-glycerol 3-phosphate (18:0) [lp]. glycerol-3-phosphate acyltransferase (18:0), lipid particle (EC 2.3.1.15, 2.3.1.42), encoded by Q9P7P0. PMID 22345606. model.S(1281,1010) curated (PR #222)
- oleoyl-CoA + 1-acyl-sn-glycerol 3-phosphate (18:0) → coenzyme A + phosphatidate (1-18:0, 2-18:1) in the lp. 1-acyl-sn-glycerol-3-phosphate acyltransferase (1-18:0, 2-18:1), lipid particle (EC 2.3.1.51, 3.1.1.3), encoded by Q9US20 or Q9Y827 or Q9Y7P3. PMID 22345606.
- glycerol 3-phosphate [lp] + 2 H+ [erm] + oleoyl-CoA [lp] → coenzyme A [lp] + 1-acyl-sn-glycerol 3-phosphate (18:1) [lp]. glycerol-3-phosphate acyltransferase (18:1), lipid particle (EC 2.3.1.15, 2.3.1.42), encoded by Q9P7P0. PMID 22345606. model.S(1281,1011) curated (PR #222)
- oleoyl-CoA + 1-acyl-sn-glycerol 3-phosphate (18:1) → coenzyme A + phosphatidate (1-18:1, 2-18:1) in the lp. 1-acyl-sn-glycerol-3-phosphate acyltransferase (1-18:1, 2-18:1), lipid particle (EC 2.3.1.51, 3.1.1.3), encoded by Q9US20 or Q9Y827 or Q9Y7P3. PMID 22345606.
- dihydroxyacetone phosphate + 2 H+ + palmitoyl-CoA → coenzyme A + acylglycerone phosphate (16:0) in the lp. dihydroxyacetone phosphate acyltransferase (16:0), lipid particle (EC 2.3.1.15, 2.3.1.42), encoded by Q9P7P0. PMID 22345606. model.S(605,1012) curated (PR #222)
- dihydroxyacetone phosphate + 2 H+ + palmitoleoyl-CoA(4-) → coenzyme A + acylglycerone phosphate (16:1) in the lp. dihydroxyacetone phosphate acyltransferase (16:1), lipid particle (EC 2.3.1.15, 2.3.1.42), encoded by Q9P7P0. PMID 22345606. model.S(605,1013) curated (PR #222)
- dihydroxyacetone phosphate + 2 H+ + stearoyl-CoA → coenzyme A + acylglycerone phosphate (18:0) in the lp. dihydroxyacetone phosphate acyltransferase (18:0), lipid particle (EC 2.3.1.15, 2.3.1.42), encoded by Q9P7P0. PMID 22345606. model.S(605,1014) curated (PR #222)
- dihydroxyacetone phosphate + 2 H+ + oleoyl-CoA → coenzyme A + acylglycerone phosphate (18:1) in the lp. dihydroxyacetone phosphate acyltransferase (18:1), lipid particle (EC 2.3.1.15, 2.3.1.42), encoded by Q9P7P0. PMID 22345606. model.S(605,1015) curated (PR #222)
- palmitoyl-CoA + diglyceride (1-16:0, 2-16:1) → coenzyme A + triglyceride (1-16:0, 2-16:1, 3-16:0) in the erm. diacylglycerol acyltransferase (1-16:0, 2-16:1, 3-16:0), ER membrane (EC 2.3.1.20, 2.3.1.22, 2.3.1.26), encoded by O74850 or Q9UU82 or Q10269. PMID 22345606.
- palmitoyl-CoA + diglyceride (1-16:0, 2-18:1) → coenzyme A + triglyceride (1-16:0, 2-18:1, 3-16:0) in the erm. diacylglycerol acyltransferase (1-16:0, 2-18:1, 3-16:0), ER membrane (EC 2.3.1.20, 2.3.1.22, 2.3.1.26), encoded by O74850 or Q9UU82 or Q10269. PMID 22345606.
- palmitoyl-CoA + diglyceride (1-16:1, 2-16:1) → coenzyme A + triglyceride (1-16:1, 2-16:1, 3-16:0) in the erm. diacylglycerol acyltransferase (1-16:1, 2-16:1, 3-16:0), ER membrane (EC 2.3.1.20, 2.3.1.22, 2.3.1.26), encoded by O74850 or Q9UU82 or Q10269. PMID 22345606.
- palmitoyl-CoA + diglyceride (1-16:1, 2-18:1) → coenzyme A + triglyceride (1-16:1, 2-18:1, 3-16:0) in the erm. diacylglycerol acyltransferase (1-16:1, 2-18:1, 3-16:0), ER membrane (EC 2.3.1.20, 2.3.1.22, 2.3.1.26), encoded by O74850 or Q9UU82 or Q10269. PMID 22345606.
- palmitoyl-CoA + diglyceride (1-18:0, 2-16:1) → coenzyme A + triglyceride (1-18:0, 2-16:1, 3-16:0) in the erm. diacylglycerol acyltransferase (1-18:0, 2-16:1, 3-16:0), ER membrane (EC 2.3.1.20, 2.3.1.22, 2.3.1.26), encoded by O74850 or Q9UU82 or Q10269. PMID 22345606.
- palmitoyl-CoA + diglyceride (1-18:0, 2-18:1) → coenzyme A + triglyceride (1-18:0, 2-18:1, 3-16:0) in the erm. diacylglycerol acyltransferase (1-18:0, 2-18:1, 3-16:0), ER membrane (EC 2.3.1.20, 2.3.1.22, 2.3.1.26), encoded by O74850 or Q9UU82 or Q10269. PMID 22345606.
- palmitoyl-CoA + diglyceride (1-18:1, 2-16:1) → coenzyme A + triglyceride (1-18:1, 2-16:1, 3-16:0) in the erm. diacylglycerol acyltransferase (1-18:1, 2-16:1, 3-16:0), ER membrane (EC 2.3.1.20, 2.3.1.22, 2.3.1.26), encoded by O74850 or Q9UU82 or Q10269. PMID 22345606.
- palmitoyl-CoA + diglyceride (1-18:1, 2-18:1) → coenzyme A + triglyceride (1-18:1, 2-18:1, 3-16:0) in the erm. diacylglycerol acyltransferase (1-18:1, 2-18:1, 3-16:0), ER membrane (EC 2.3.1.20, 2.3.1.22, 2.3.1.26), encoded by O74850 or Q9UU82 or Q10269. PMID 22345606.
- palmitoleoyl-CoA(4-) + diglyceride (1-16:0, 2-16:1) → coenzyme A + triglyceride (1-16:0, 2-16:1, 3-16:1) in the erm. diacylglycerol acyltransferase (1-16:0, 2-16:1, 3-16:1), ER membrane (EC 2.3.1.20, 2.3.1.22, 2.3.1.26), encoded by O74850 or Q9UU82 or Q10269. PMID 22345606.
- diglyceride (1-16:0, 2-16:1) + phosphatidylethanolamine (1-16:0, 2-16:1) ⇌ triglyceride (1-16:0, 2-16:1, 3-16:1) + 1-acylglycerophosphoethanolamine (16:0) in the erm. PE (1-16:0, 2-16:1) diacylglycerol (1-16:0, 2-16:1) acyltransferase, ER membrane (EC 2.3.1.158), encoded by O94680. PMID 22345606.
- diglyceride (1-16:0, 2-16:1) + phosphatidylethanolamine (1-16:1, 2-16:1) ⇌ triglyceride (1-16:0, 2-16:1, 3-16:1) + 1-acylglycerophosphoethanolamine (16:1) in the erm. PE (1-16:1, 2-16:1) diacylglycerol (1-16:0, 2-16:1) acyltransferase, ER membrane (EC 2.3.1.158), encoded by O94680. PMID 22345606.
- diglyceride (1-16:0, 2-16:1) + phosphatidylethanolamine (1-18:0, 2-16:1) ⇌ triglyceride (1-16:0, 2-16:1, 3-16:1) + 1-acylglycerophosphoethanolamine (18:0) in the erm. PE (1-18:0, 2-16:1) diacylglycerol (1-16:0, 2-16:1) acyltransferase, ER membrane (EC 2.3.1.158), encoded by O94680. PMID 22345606.
- diglyceride (1-16:0, 2-16:1) + phosphatidylethanolamine (1-18:1, 2-16:1) ⇌ triglyceride (1-16:0, 2-16:1, 3-16:1) + 1-acylglycerophosphoethanolamine (18:1) in the erm. PE (1-18:1, 2-16:1) diacylglycerol (1-16:0, 2-16:1) acyltransferase, ER membrane (EC 2.3.1.158), encoded by O94680. PMID 22345606.
- diglyceride (1-16:0, 2-16:1) + phosphatidylcholine (1-16:0, 2-16:1) ⇌ triglyceride (1-16:0, 2-16:1, 3-16:1) + 1-acylglycerophosphocholine (16:0) in the erm. PC (1-16:0, 2-16:1) diacylglycerol (1-16:0, 2-16:1) acyltransferase, ER membrane (EC 2.3.1.158), encoded by O94680. PMID 22345606.
- diglyceride (1-16:0, 2-16:1) + phosphatidylcholine (1-16:1, 2-16:1) ⇌ triglyceride (1-16:0, 2-16:1, 3-16:1) + 1-acylglycerophosphocholine (16:1) in the erm. PC (1-16:1, 2-16:1) diacylglycerol (1-16:0, 2-16:1) acyltransferase, ER membrane (EC 2.3.1.158), encoded by O94680. PMID 22345606.
- diglyceride (1-16:0, 2-16:1) + phosphatidylcholine (1-18:0, 2-16:1) ⇌ triglyceride (1-16:0, 2-16:1, 3-16:1) + 1-acylglycerophosphocholine (18:0) in the erm. PC (1-18:0, 2-16:1) diacylglycerol (1-16:0, 2-16:1) acyltransferase, ER membrane (EC 2.3.1.158), encoded by O94680. PMID 22345606.
- diglyceride (1-16:0, 2-16:1) + phosphatidylcholine (1-18:1, 2-16:1) ⇌ triglyceride (1-16:0, 2-16:1, 3-16:1) + 1-acylglycerophosphocholine (18:1) in the erm. PC (1-18:1, 2-16:1) diacylglycerol (1-16:0, 2-16:1) acyltransferase, ER membrane (EC 2.3.1.158), encoded by O94680. PMID 22345606.
- diglyceride (1-16:0, 2-16:1) + phosphatidylcholine (1-18:1, 2-18:1) ⇌ triglyceride (1-16:0, 2-16:1, 3-18:1) + 1-acylglycerophosphocholine (18:1) in the erm. PC (1-18:1, 2-18:1) diacylglycerol (1-16:0, 2-16:1) acyltransferase, ER membrane (EC 2.3.1.158), encoded by O94680. PMID 22345606.
- diglyceride (1-16:0, 2-16:1) + phosphatidylethanolamine (1-16:0, 2-18:1) ⇌ triglyceride (1-16:0, 2-16:1, 3-18:1) + 1-acylglycerophosphoethanolamine (16:0) in the erm. PE (1-16:0, 2-18:1) diacylglycerol (1-16:0, 2-16:1) acyltransferase, ER membrane (EC 2.3.1.158), encoded by O94680. PMID 22345606.
- diglyceride (1-16:0, 2-16:1) + phosphatidylethanolamine (1-16:1, 2-18:1) ⇌ triglyceride (1-16:0, 2-16:1, 3-18:1) + 1-acylglycerophosphoethanolamine (16:1) in the erm. PE (1-16:1, 2-18:1) diacylglycerol (1-16:0, 2-16:1) acyltransferase, ER membrane (EC 2.3.1.158), encoded by O94680. PMID 22345606.
- diglyceride (1-16:0, 2-16:1) + phosphatidylethanolamine (1-18:0, 2-18:1) ⇌ triglyceride (1-16:0, 2-16:1, 3-18:1) + 1-acylglycerophosphoethanolamine (18:0) in the erm. PE (1-18:0, 2-18:1) diacylglycerol (1-16:0, 2-16:1) acyltransferase, ER membrane (EC 2.3.1.158), encoded by O94680. PMID 22345606.
- diglyceride (1-16:0, 2-16:1) + phosphatidylethanolamine (1-18:1, 2-18:1) ⇌ triglyceride (1-16:0, 2-16:1, 3-18:1) + 1-acylglycerophosphoethanolamine (18:1) in the erm. PE (1-18:1, 2-18:1) diacylglycerol (1-16:0, 2-16:1) acyltransferase, ER membrane (EC 2.3.1.158), encoded by O94680. PMID 22345606.
- diglyceride (1-16:0, 2-16:1) + phosphatidylcholine (1-16:0, 2-18:1) ⇌ triglyceride (1-16:0, 2-16:1, 3-18:1) + 1-acylglycerophosphocholine (16:0) in the erm. PC (1-16:0, 2-18:1) diacylglycerol (1-16:0, 2-16:1) acyltransferase, ER membrane (EC 2.3.1.158), encoded by O94680. PMID 22345606.
- diglyceride (1-16:0, 2-16:1) + phosphatidylcholine (1-16:1, 2-18:1) ⇌ triglyceride (1-16:0, 2-16:1, 3-18:1) + 1-acylglycerophosphocholine (16:1) in the erm. PC (1-16:1, 2-18:1) diacylglycerol (1-16:0, 2-16:1) acyltransferase, ER membrane (EC 2.3.1.158), encoded by O94680. PMID 22345606.
- diglyceride (1-16:0, 2-16:1) + phosphatidylcholine (1-18:0, 2-18:1) ⇌ triglyceride (1-16:0, 2-16:1, 3-18:1) + 1-acylglycerophosphocholine (18:0) in the erm. PC (1-18:0, 2-18:1) diacylglycerol (1-16:0, 2-16:1) acyltransferase, ER membrane (EC 2.3.1.158), encoded by O94680. PMID 22345606.
- diglyceride (1-16:1, 2-16:1) + phosphatidylcholine (1-18:0, 2-16:1) ⇌ triglyceride (1-16:1, 2-16:1, 3-16:1) + 1-acylglycerophosphocholine (18:0) in the erm. PC (1-18:0, 2-16:1) diacylglycerol (1-16:1, 2-16:1) acyltransferase, ER membrane (EC 2.3.1.158), encoded by O94680. PMID 22345606.
- diglyceride (1-16:1, 2-16:1) + phosphatidylethanolamine (1-16:0, 2-16:1) ⇌ triglyceride (1-16:1, 2-16:1, 3-16:1) + 1-acylglycerophosphoethanolamine (16:0) in the erm. PE (1-16:0, 2-16:1) diacylglycerol (1-16:1, 2-16:1) acyltransferase, ER membrane (EC 2.3.1.158), encoded by O94680. PMID 22345606.
- diglyceride (1-16:1, 2-16:1) + phosphatidylethanolamine (1-16:1, 2-16:1) ⇌ triglyceride (1-16:1, 2-16:1, 3-16:1) + 1-acylglycerophosphoethanolamine (16:1) in the erm. PE (1-16:1, 2-16:1) diacylglycerol (1-16:1, 2-16:1) acyltransferase, ER membrane (EC 2.3.1.158), encoded by O94680. PMID 22345606.
- diglyceride (1-16:1, 2-16:1) + phosphatidylethanolamine (1-18:0, 2-16:1) ⇌ triglyceride (1-16:1, 2-16:1, 3-16:1) + 1-acylglycerophosphoethanolamine (18:0) in the erm. PE (1-18:0, 2-16:1) diacylglycerol (1-16:1, 2-16:1) acyltransferase, ER membrane (EC 2.3.1.158), encoded by O94680. PMID 22345606.
- diglyceride (1-16:1, 2-16:1) + phosphatidylethanolamine (1-18:1, 2-16:1) ⇌ triglyceride (1-16:1, 2-16:1, 3-16:1) + 1-acylglycerophosphoethanolamine (18:1) in the erm. PE (1-18:1, 2-16:1) diacylglycerol (1-16:1, 2-16:1) acyltransferase, ER membrane (EC 2.3.1.158), encoded by O94680. PMID 22345606.
- diglyceride (1-16:1, 2-16:1) + phosphatidylcholine (1-16:0, 2-16:1) ⇌ triglyceride (1-16:1, 2-16:1, 3-16:1) + 1-acylglycerophosphocholine (16:0) in the erm. PC (1-16:0, 2-16:1) diacylglycerol (1-16:1, 2-16:1) acyltransferase, ER membrane (EC 2.3.1.158), encoded by O94680. PMID 22345606.
- diglyceride (1-16:1, 2-16:1) + phosphatidylcholine (1-16:1, 2-16:1) ⇌ triglyceride (1-16:1, 2-16:1, 3-16:1) + 1-acylglycerophosphocholine (16:1) in the erm. PC (1-16:1, 2-16:1) diacylglycerol (1-16:1, 2-16:1) acyltransferase, ER membrane (EC 2.3.1.158), encoded by O94680. PMID 22345606.
- diglyceride (1-16:1, 2-16:1) + phosphatidylcholine (1-18:1, 2-16:1) ⇌ triglyceride (1-16:1, 2-16:1, 3-16:1) + 1-acylglycerophosphocholine (18:1) in the erm. PC (1-18:1, 2-16:1) diacylglycerol (1-16:1, 2-16:1) acyltransferase, ER membrane (EC 2.3.1.158), encoded by O94680. PMID 22345606.
- diglyceride (1-16:1, 2-16:1) + phosphatidylcholine (1-18:1, 2-18:1) ⇌ triglyceride (1-16:1, 2-16:1, 3-18:1) + 1-acylglycerophosphocholine (18:1) in the erm. PC (1-18:1, 2-18:1) diacylglycerol (1-16:1, 2-16:1) acyltransferase, ER membrane (EC 2.3.1.158), encoded by O94680. PMID 22345606.
- diglyceride (1-16:1, 2-16:1) + phosphatidylethanolamine (1-16:0, 2-18:1) ⇌ triglyceride (1-16:1, 2-16:1, 3-18:1) + 1-acylglycerophosphoethanolamine (16:0) in the erm. PE (1-16:0, 2-18:1) diacylglycerol (1-16:1, 2-16:1) acyltransferase, ER membrane (EC 2.3.1.158), encoded by O94680. PMID 22345606.
- diglyceride (1-16:1, 2-16:1) + phosphatidylethanolamine (1-16:1, 2-18:1) ⇌ triglyceride (1-16:1, 2-16:1, 3-18:1) + 1-acylglycerophosphoethanolamine (16:1) in the erm. PE (1-16:1, 2-18:1) diacylglycerol (1-16:1, 2-16:1) acyltransferase, ER membrane (EC 2.3.1.158), encoded by O94680. PMID 22345606.
- diglyceride (1-16:1, 2-16:1) + phosphatidylethanolamine (1-18:0, 2-18:1) ⇌ triglyceride (1-16:1, 2-16:1, 3-18:1) + 1-acylglycerophosphoethanolamine (18:0) in the erm. PE (1-18:0, 2-18:1) diacylglycerol (1-16:1, 2-16:1) acyltransferase, ER membrane (EC 2.3.1.158), encoded by O94680. PMID 22345606.
- diglyceride (1-16:1, 2-16:1) + phosphatidylethanolamine (1-18:1, 2-18:1) ⇌ triglyceride (1-16:1, 2-16:1, 3-18:1) + 1-acylglycerophosphoethanolamine (18:1) in the erm. PE (1-18:1, 2-18:1) diacylglycerol (1-16:1, 2-16:1) acyltransferase, ER membrane (EC 2.3.1.158), encoded by O94680. PMID 22345606.
- diglyceride (1-16:1, 2-16:1) + phosphatidylcholine (1-16:0, 2-18:1) ⇌ triglyceride (1-16:1, 2-16:1, 3-18:1) + 1-acylglycerophosphocholine (16:0) in the erm. PC (1-16:0, 2-18:1) diacylglycerol (1-16:1, 2-16:1) acyltransferase, ER membrane (EC 2.3.1.158), encoded by O94680. PMID 22345606.
- diglyceride (1-16:1, 2-16:1) + phosphatidylcholine (1-16:1, 2-18:1) ⇌ triglyceride (1-16:1, 2-16:1, 3-18:1) + 1-acylglycerophosphocholine (16:1) in the erm. PC (1-16:1, 2-18:1) diacylglycerol (1-16:1, 2-16:1) acyltransferase, ER membrane (EC 2.3.1.158), encoded by O94680. PMID 22345606.
- diglyceride (1-16:1, 2-16:1) + phosphatidylcholine (1-18:0, 2-18:1) ⇌ triglyceride (1-16:1, 2-16:1, 3-18:1) + 1-acylglycerophosphocholine (18:0) in the erm. PC (1-18:0, 2-18:1) diacylglycerol (1-16:1, 2-16:1) acyltransferase, ER membrane (EC 2.3.1.158), encoded by O94680. PMID 22345606.
- diglyceride (1-18:0, 2-16:1) + phosphatidylcholine (1-18:0, 2-16:1) ⇌ triglyceride (1-18:0, 2-16:1, 3-16:1) + 1-acylglycerophosphocholine (18:0) in the erm. PC (1-18:0, 2-16:1) diacylglycerol (1-18:0, 2-16:1) acyltransferase, ER membrane (EC 2.3.1.158), encoded by O94680. PMID 22345606.
- diglyceride (1-18:0, 2-16:1) + phosphatidylethanolamine (1-16:0, 2-16:1) ⇌ triglyceride (1-18:0, 2-16:1, 3-16:1) + 1-acylglycerophosphoethanolamine (16:0) in the erm. PE (1-16:0, 2-16:1) diacylglycerol (1-18:0, 2-16:1) acyltransferase, ER membrane (EC 2.3.1.158), encoded by O94680. PMID 22345606.
- diglyceride (1-18:0, 2-16:1) + phosphatidylethanolamine (1-16:1, 2-16:1) ⇌ triglyceride (1-18:0, 2-16:1, 3-16:1) + 1-acylglycerophosphoethanolamine (16:1) in the erm. PE (1-16:1, 2-16:1) diacylglycerol (1-18:0, 2-16:1) acyltransferase, ER membrane (EC 2.3.1.158), encoded by O94680. PMID 22345606.
- diglyceride (1-18:0, 2-16:1) + phosphatidylethanolamine (1-18:0, 2-16:1) ⇌ triglyceride (1-18:0, 2-16:1, 3-16:1) + 1-acylglycerophosphoethanolamine (18:0) in the erm. PE (1-18:0, 2-16:1) diacylglycerol (1-18:0, 2-16:1) acyltransferase, ER membrane (EC 2.3.1.158), encoded by O94680. PMID 22345606.
- diglyceride (1-18:0, 2-16:1) + phosphatidylethanolamine (1-18:1, 2-16:1) ⇌ triglyceride (1-18:0, 2-16:1, 3-16:1) + 1-acylglycerophosphoethanolamine (18:1) in the erm. PE (1-18:1, 2-16:1) diacylglycerol (1-18:0, 2-16:1) acyltransferase, ER membrane (EC 2.3.1.158), encoded by O94680. PMID 22345606.
- diglyceride (1-18:0, 2-16:1) + phosphatidylcholine (1-16:0, 2-16:1) ⇌ triglyceride (1-18:0, 2-16:1, 3-16:1) + 1-acylglycerophosphocholine (16:0) in the erm. PC (1-16:0, 2-16:1) diacylglycerol (1-18:0, 2-16:1) acyltransferase, ER membrane (EC 2.3.1.158), encoded by O94680. PMID 22345606.
- diglyceride (1-18:0, 2-16:1) + phosphatidylcholine (1-16:1, 2-16:1) ⇌ triglyceride (1-18:0, 2-16:1, 3-16:1) + 1-acylglycerophosphocholine (16:1) in the erm. PC (1-16:1, 2-16:1) diacylglycerol (1-18:0, 2-16:1) acyltransferase, ER membrane (EC 2.3.1.158), encoded by O94680. PMID 22345606.
- diglyceride (1-18:0, 2-16:1) + phosphatidylcholine (1-18:1, 2-16:1) ⇌ triglyceride (1-18:0, 2-16:1, 3-16:1) + 1-acylglycerophosphocholine (18:1) in the erm. PC (1-18:1, 2-16:1) diacylglycerol (1-18:0, 2-16:1) acyltransferase, ER membrane (EC 2.3.1.158), encoded by O94680. PMID 22345606.
- diglyceride (1-18:0, 2-16:1) + phosphatidylcholine (1-18:1, 2-18:1) ⇌ triglyceride (1-18:0, 2-16:1, 3-18:1) + 1-acylglycerophosphocholine (18:1) in the erm. PC (1-18:1, 2-18:1) diacylglycerol (1-18:0, 2-16:1) acyltransferase, ER membrane (EC 2.3.1.158), encoded by O94680. PMID 22345606.
- diglyceride (1-18:0, 2-16:1) + phosphatidylethanolamine (1-16:0, 2-18:1) ⇌ triglyceride (1-18:0, 2-16:1, 3-18:1) + 1-acylglycerophosphoethanolamine (16:0) in the erm. PE (1-16:0, 2-18:1) diacylglycerol (1-18:0, 2-16:1) acyltransferase, ER membrane (EC 2.3.1.158), encoded by O94680. PMID 22345606.
- diglyceride (1-18:0, 2-16:1) + phosphatidylethanolamine (1-16:1, 2-18:1) ⇌ triglyceride (1-18:0, 2-16:1, 3-18:1) + 1-acylglycerophosphoethanolamine (16:1) in the erm. PE (1-16:1, 2-18:1) diacylglycerol (1-18:0, 2-16:1) acyltransferase, ER membrane (EC 2.3.1.158), encoded by O94680. PMID 22345606.
- diglyceride (1-18:0, 2-16:1) + phosphatidylethanolamine (1-18:0, 2-18:1) ⇌ triglyceride (1-18:0, 2-16:1, 3-18:1) + 1-acylglycerophosphoethanolamine (18:0) in the erm. PE (1-18:0, 2-18:1) diacylglycerol (1-18:0, 2-16:1) acyltransferase, ER membrane (EC 2.3.1.158), encoded by O94680. PMID 22345606.
- diglyceride (1-18:0, 2-16:1) + phosphatidylethanolamine (1-18:1, 2-18:1) ⇌ triglyceride (1-18:0, 2-16:1, 3-18:1) + 1-acylglycerophosphoethanolamine (18:1) in the erm. PE (1-18:1, 2-18:1) diacylglycerol (1-18:0, 2-16:1) acyltransferase, ER membrane (EC 2.3.1.158), encoded by O94680. PMID 22345606.
- diglyceride (1-18:0, 2-16:1) + phosphatidylcholine (1-16:0, 2-18:1) ⇌ triglyceride (1-18:0, 2-16:1, 3-18:1) + 1-acylglycerophosphocholine (16:0) in the erm. PC (1-16:0, 2-18:1) diacylglycerol (1-18:0, 2-16:1) acyltransferase, ER membrane (EC 2.3.1.158), encoded by O94680. PMID 22345606.
- diglyceride (1-18:0, 2-16:1) + phosphatidylcholine (1-16:1, 2-18:1) ⇌ triglyceride (1-18:0, 2-16:1, 3-18:1) + 1-acylglycerophosphocholine (16:1) in the erm. PC (1-16:1, 2-18:1) diacylglycerol (1-18:0, 2-16:1) acyltransferase, ER membrane (EC 2.3.1.158), encoded by O94680. PMID 22345606.
- diglyceride (1-18:0, 2-16:1) + phosphatidylcholine (1-18:0, 2-18:1) ⇌ triglyceride (1-18:0, 2-16:1, 3-18:1) + 1-acylglycerophosphocholine (18:0) in the erm. PC (1-18:0, 2-18:1) diacylglycerol (1-18:0, 2-16:1) acyltransferase, ER membrane (EC 2.3.1.158), encoded by O94680. PMID 22345606.
- diglyceride (1-18:1, 2-16:1) + phosphatidylcholine (1-18:0, 2-16:1) ⇌ triglyceride (1-18:1, 2-16:1, 3-16:1) + 1-acylglycerophosphocholine (18:0) in the erm. PC (1-18:0, 2-16:1) diacylglycerol (1-18:1, 2-16:1) acyltransferase, ER membrane (EC 2.3.1.158), encoded by O94680. PMID 22345606.
- diglyceride (1-18:1, 2-16:1) + phosphatidylethanolamine (1-16:0, 2-16:1) ⇌ triglyceride (1-18:1, 2-16:1, 3-16:1) + 1-acylglycerophosphoethanolamine (16:0) in the erm. PE (1-16:0, 2-16:1) diacylglycerol (1-18:1, 2-16:1) acyltransferase, ER membrane (EC 2.3.1.158), encoded by O94680. PMID 22345606.
- diglyceride (1-18:1, 2-16:1) + phosphatidylethanolamine (1-16:1, 2-16:1) ⇌ triglyceride (1-18:1, 2-16:1, 3-16:1) + 1-acylglycerophosphoethanolamine (16:1) in the erm. PE (1-16:1, 2-16:1) diacylglycerol (1-18:1, 2-16:1) acyltransferase, ER membrane (EC 2.3.1.158), encoded by O94680. PMID 22345606.
- diglyceride (1-18:1, 2-16:1) + phosphatidylethanolamine (1-18:0, 2-16:1) ⇌ triglyceride (1-18:1, 2-16:1, 3-16:1) + 1-acylglycerophosphoethanolamine (18:0) in the erm. PE (1-18:0, 2-16:1) diacylglycerol (1-18:1, 2-16:1) acyltransferase, ER membrane (EC 2.3.1.158), encoded by O94680. PMID 22345606.
- diglyceride (1-18:1, 2-16:1) + phosphatidylethanolamine (1-18:1, 2-16:1) ⇌ triglyceride (1-18:1, 2-16:1, 3-16:1) + 1-acylglycerophosphoethanolamine (18:1) in the erm. PE (1-18:1, 2-16:1) diacylglycerol (1-18:1, 2-16:1) acyltransferase, ER membrane (EC 2.3.1.158), encoded by O94680. PMID 22345606.
- diglyceride (1-18:1, 2-16:1) + phosphatidylcholine (1-16:0, 2-16:1) ⇌ triglyceride (1-18:1, 2-16:1, 3-16:1) + 1-acylglycerophosphocholine (16:0) in the erm. PC (1-16:0, 2-16:1) diacylglycerol (1-18:1, 2-16:1) acyltransferase, ER membrane (EC 2.3.1.158), encoded by O94680. PMID 22345606.
- diglyceride (1-18:1, 2-16:1) + phosphatidylcholine (1-16:1, 2-16:1) ⇌ triglyceride (1-18:1, 2-16:1, 3-16:1) + 1-acylglycerophosphocholine (16:1) in the erm. PC (1-16:1, 2-16:1) diacylglycerol (1-18:1, 2-16:1) acyltransferase, ER membrane (EC 2.3.1.158), encoded by O94680. PMID 22345606.
- diglyceride (1-18:1, 2-16:1) + phosphatidylcholine (1-18:1, 2-16:1) ⇌ triglyceride (1-18:1, 2-16:1, 3-16:1) + 1-acylglycerophosphocholine (18:1) in the erm. PC (1-18:1, 2-16:1) diacylglycerol (1-18:1, 2-16:1) acyltransferase, ER membrane (EC 2.3.1.158), encoded by O94680. PMID 22345606.
- diglyceride (1-18:1, 2-16:1) + phosphatidylcholine (1-18:1, 2-18:1) ⇌ triglyceride (1-18:1, 2-16:1, 3-18:1) + 1-acylglycerophosphocholine (18:1) in the erm. PC (1-18:1, 2-18:1) diacylglycerol (1-18:1, 2-16:1) acyltransferase, ER membrane (EC 2.3.1.158), encoded by O94680. PMID 22345606.
- diglyceride (1-18:1, 2-16:1) + phosphatidylethanolamine (1-16:0, 2-18:1) ⇌ triglyceride (1-18:1, 2-16:1, 3-18:1) + 1-acylglycerophosphoethanolamine (16:0) in the erm. PE (1-16:0, 2-18:1) diacylglycerol (1-18:1, 2-16:1) acyltransferase, ER membrane (EC 2.3.1.158), encoded by O94680. PMID 22345606.
- diglyceride (1-18:1, 2-16:1) + phosphatidylethanolamine (1-16:1, 2-18:1) ⇌ triglyceride (1-18:1, 2-16:1, 3-18:1) + 1-acylglycerophosphoethanolamine (16:1) in the erm. PE (1-16:1, 2-18:1) diacylglycerol (1-18:1, 2-16:1) acyltransferase, ER membrane (EC 2.3.1.158), encoded by O94680. PMID 22345606.
- diglyceride (1-18:1, 2-16:1) + phosphatidylethanolamine (1-18:0, 2-18:1) ⇌ triglyceride (1-18:1, 2-16:1, 3-18:1) + 1-acylglycerophosphoethanolamine (18:0) in the erm. PE (1-18:0, 2-18:1) diacylglycerol (1-18:1, 2-16:1) acyltransferase, ER membrane (EC 2.3.1.158), encoded by O94680. PMID 22345606.
- diglyceride (1-18:1, 2-16:1) + phosphatidylethanolamine (1-18:1, 2-18:1) ⇌ triglyceride (1-18:1, 2-16:1, 3-18:1) + 1-acylglycerophosphoethanolamine (18:1) in the erm. PE (1-18:1, 2-18:1) diacylglycerol (1-18:1, 2-16:1) acyltransferase, ER membrane (EC 2.3.1.158), encoded by O94680. PMID 22345606.
- diglyceride (1-18:1, 2-16:1) + phosphatidylcholine (1-16:0, 2-18:1) ⇌ triglyceride (1-18:1, 2-16:1, 3-18:1) + 1-acylglycerophosphocholine (16:0) in the erm. PC (1-16:0, 2-18:1) diacylglycerol (1-18:1, 2-16:1) acyltransferase, ER membrane (EC 2.3.1.158), encoded by O94680. PMID 22345606.
- diglyceride (1-18:1, 2-16:1) + phosphatidylcholine (1-16:1, 2-18:1) ⇌ triglyceride (1-18:1, 2-16:1, 3-18:1) + 1-acylglycerophosphocholine (16:1) in the erm. PC (1-16:1, 2-18:1) diacylglycerol (1-18:1, 2-16:1) acyltransferase, ER membrane (EC 2.3.1.158), encoded by O94680. PMID 22345606.
- diglyceride (1-18:1, 2-16:1) + phosphatidylcholine (1-18:0, 2-18:1) ⇌ triglyceride (1-18:1, 2-16:1, 3-18:1) + 1-acylglycerophosphocholine (18:0) in the erm. PC (1-18:0, 2-18:1) diacylglycerol (1-18:1, 2-16:1) acyltransferase, ER membrane (EC 2.3.1.158), encoded by O94680. PMID 22345606.
- diglyceride (1-16:0, 2-18:1) + phosphatidylcholine (1-18:0, 2-16:1) ⇌ triglyceride (1-16:0, 2-18:1, 3-16:1) + 1-acylglycerophosphocholine (18:0) in the erm. PC (1-18:0, 2-16:1) diacylglycerol (1-16:0, 2-18:1) acyltransferase, ER membrane (EC 2.3.1.158), encoded by O94680. PMID 22345606.
- diglyceride (1-16:0, 2-18:1) + phosphatidylethanolamine (1-16:0, 2-16:1) ⇌ triglyceride (1-16:0, 2-18:1, 3-16:1) + 1-acylglycerophosphoethanolamine (16:0) in the erm. PE (1-16:0, 2-16:1) diacylglycerol (1-16:0, 2-18:1) acyltransferase, ER membrane (EC 2.3.1.158), encoded by O94680. PMID 22345606.
- diglyceride (1-16:0, 2-18:1) + phosphatidylethanolamine (1-16:1, 2-16:1) ⇌ triglyceride (1-16:0, 2-18:1, 3-16:1) + 1-acylglycerophosphoethanolamine (16:1) in the erm. PE (1-16:1, 2-16:1) diacylglycerol (1-16:0, 2-18:1) acyltransferase, ER membrane (EC 2.3.1.158), encoded by O94680. PMID 22345606.
- diglyceride (1-16:0, 2-18:1) + phosphatidylethanolamine (1-18:0, 2-16:1) ⇌ triglyceride (1-16:0, 2-18:1, 3-16:1) + 1-acylglycerophosphoethanolamine (18:0) in the erm. PE (1-18:0, 2-16:1) diacylglycerol (1-16:0, 2-18:1) acyltransferase, ER membrane (EC 2.3.1.158), encoded by O94680. PMID 22345606.